# Stilbenoid, diarylheptanoid and gingerol biosynthesis - Oryza sativa japonica (Japanese rice) (RAPDB)
KEGG pathway dosa00945
Organism: Oryza sativa japonica (Japanese rice) (RAPDB) (Eukaryotes > Plants > Monocots > Grass family)
Projected from a reference pathway through KEGG orthologs, so not all of it need apply to this organism.
Class: Metabolism > Biosynthesis of other secondary metabolites

Stilbenoids are a group of phenolic compounds, biosynthetically interrelated through their common origin from a C6-C2-C6 intermediate, such as resveratol found in grapes. Stilbenoids can also exist as glycosides (e.g., piceid). Combretastatins are potentially useful stilbenoid natural products with known antitumor activity. Diarylheptanoid is a compound group having phenyl rings at 1,7 positions of n-heptane (C6-C7-C6), such as curcumin found in the ginger family. [6]-Gingerol is a major active component of ginger and has diverse pharmacologic effects.

Reactions:
- Cinnamoyl-CoA => p-Coumaroyl-CoA. Cinnamoyl-CoA + [Reduced NADPH---hemoprotein reductase] + Oxygen <=> p-Coumaroyl-CoA + [Oxidized NADPH---hemoprotein reductase] + H2O (R08815, EC 1.14.14.91). Catalysed by trans-cinnamate 4-monooxygenase: Os01g0820000, Os02g0467000, Os02g0467600, Os05g0320700.
- p-Coumaroyl-CoA => 4-Coumaroylshikimate. p-Coumaroyl-CoA + Shikimate <=> CoA + 4-Coumaroylshikimate (R02416, EC 2.3.1.133). Catalysed by shikimate O-hydroxycinnamoyltransferase: Os06g0184900, Os06g0185200, Os06g0185500, Os08g0205000, Os08g0543400, Os09g0422000, Os11g0182200.
- 4-Coumaroylshikimate => 5-O-Caffeoylshikimic acid. 4-Coumaroylshikimate + [Reduced NADPH---hemoprotein reductase] + Oxygen <=> 5-O-Caffeoylshikimic acid + [Oxidized NADPH---hemoprotein reductase] + H2O (R06582, EC 1.14.14.96). Catalysed by 5-O-(4-coumaroyl)-D-quinate 3'-monooxygenase: Os05g0494000, Os10g0196100.
- 5-O-Caffeoylshikimic acid => Caffeoyl-CoA. 5-O-Caffeoylshikimic acid + CoA <=> Caffeoyl-CoA + Shikimate (R07433, EC 2.3.1.133). Catalysed by shikimate O-hydroxycinnamoyltransferase: Os06g0184900, Os06g0185200, Os06g0185500, Os08g0205000, Os08g0543400, Os09g0422000, Os11g0182200.
- Caffeoyl-CoA => Feruloyl-CoA. S-Adenosyl-L-methionine + Caffeoyl-CoA <=> S-Adenosyl-L-homocysteine + Feruloyl-CoA (R01942, EC 2.1.1.104). Catalysed by caffeoyl-CoA O-methyltransferase: Os06g0165800, Os09g0481400.
- p-Coumaroyl-CoA => p-Coumaroyl quinic acid. p-Coumaroyl-CoA + Quinate <=> CoA + p-Coumaroyl quinic acid (R07432, EC 2.3.1.133). Catalysed by shikimate O-hydroxycinnamoyltransferase: Os06g0184900, Os06g0185200, Os06g0185500, Os08g0205000, Os08g0543400, Os09g0422000, Os11g0182200.
- p-Coumaroyl quinic acid => Chlorogenate. p-Coumaroyl quinic acid + [Reduced NADPH---hemoprotein reductase] + Oxygen <=> Chlorogenate + [Oxidized NADPH---hemoprotein reductase] + H2O (R04342, EC 1.14.14.96). Catalysed by 5-O-(4-coumaroyl)-D-quinate 3'-monooxygenase: Os05g0494000, Os10g0196100.
- Chlorogenate => Caffeoyl-CoA. Caffeoyl-CoA + Quinate <=> CoA + Chlorogenate (R01945, EC 2.3.1.133). Catalysed by shikimate O-hydroxycinnamoyltransferase: Os06g0184900, Os06g0185200, Os06g0185500, Os08g0205000, Os08g0543400, Os09g0422000, Os11g0182200.
- p-Coumaroyl-CoA => Bisdemethoxycurcumin. 2 p-Coumaroyl-CoA + Malonyl-CoA + H2O <=> 3 CoA + Bisdemethoxycurcumin + 2 CO2 (R10233, EC 2.3.1.211). Catalysed by bisdemethoxycurcumin synthase: Os05g0212900, Os07g0271500, Os07g0501100, Os07g0525500, Os07g0525900, Os07g0526400, Os10g0158400, Os10g0167900, Os10g0177300, Os11g0529500, Os11g0529800, Os11g0529900.
